S30_minglc_871_04-11-2021 (andreas-wagner-uzh/community-assembly-2022): Folate biosynthesis
Organism: an organism or community that the file does not name
4 reactions.
The model file names no subsystems; reactions are grouped by the subsystem or pathway that their identifiers have in BiGG, VMH, KEGG or MetaCyc, so a group may be only a fragment of its pathway.

reaction | equation | compartment | EC | gene rule | PMID
R01813: Tetrahydrobiopterin:NADP+ oxidoreductase | NADPH + H+ + 6-Lactoyl-5,6,7,8-tetrahydropterin -> NADP + Tetrahydrobiopterin | cytosol | - | - | -
R01794: NADPH:6,7-dihydropteridine oxidoreductase | NADPH + H+ + Dihydrobiopterin <-> NADP + Tetrahydrobiopterin | cytosol | - | - | -
R03504: 2-Amino-4-hydroxy-6-(D-erythro-1,2,3-trihydroxypropyl)-7,8- | dhnpt -> gcald + 6-hydroxymethyl dihydropterin | cytosol | - | - | -
R03066: 2-Amino-4-hydroxy-6-hydroxymethyl-7,8-dihydropteridine:4- | 4abz + 6-hydroxymethyl dihydropterin -> H2O + dhpt | cytosol | - | - | -